# Metabolic pathways - Bombus affinis (rusty patched bumble bee) (part 3 of 9)
KEGG pathway baff01100
Organism: Bombus affinis (rusty patched bumble bee) (Eukaryotes > Animals > Insects > Hymenoptera)
Derived from the reference map by orthology, which does not show that the pathway is active here.

## Molybdenum cofactor biosynthesis, GTP => molybdenum cofactor (module M00880, complete in this genome)
1. GTP <=> (8S)-3',8-Cyclo-7,8-dihydroguanosine 5'-triphosphate. GTP + S-Adenosyl-L-methionine + Reduced acceptor <=> (8S)-3',8-Cyclo-7,8-dihydroguanosine 5'-triphosphate + 5'-Deoxyadenosine + L-Methionine + Acceptor (R09394, EC 4.1.99.22). Catalysed by GTP 3',8-cyclase / cyclic pyranopterin monophosphate synthase: Mocs1 (126918452).
2. (8S)-3',8-Cyclo-7,8-dihydroguanosine 5'-triphosphate <=> Precursor Z. (8S)-3',8-Cyclo-7,8-dihydroguanosine 5'-triphosphate + H2O <=> Precursor Z + Diphosphate (R11372, EC 4.6.1.17). Catalysed by GTP 3',8-cyclase / cyclic pyranopterin monophosphate synthase: Mocs1.
3. Precursor Z <=> Molybdopterin. Precursor Z + 2 Thiocarboxy-[sulfur-carrier protein] <=> Molybdopterin + 2 Sulfur-carrier protein (R09395, EC 2.8.1.12). Catalysed by molybdopterin synthase catalytic subunit: Mocs2B (126921756).
4. Molybdopterin <=> Adenylated molybdopterin. ATP + Molybdopterin <=> Diphosphate + Adenylated molybdopterin (R09726, EC 2.7.7.75). Catalysed by gephyrin: cin (126918360).
5. Adenylated molybdopterin <=> Molybdoenzyme molybdenum cofactor. Adenylated molybdopterin + Molybdate <=> Molybdoenzyme molybdenum cofactor + AMP + H2O (R09735, EC 2.10.1.1). Catalysed by gephyrin: cin.

## Guanine ribonucleotide degradation, GMP => Urate (module M00959, complete in this genome)
1. GMP <=> Guanosine. GMP + H2O <=> Guanosine + Orthophosphate (R01227, EC 3.1.3.5). Catalysed by 5'-nucleotidase: Nt5b; 5'-nucleotidase: 126923391.
2. Guanosine <=> Guanine. Guanosine + Orthophosphate <=> Guanine + alpha-D-Ribose 1-phosphate (R02147, EC 2.4.2.1). Catalysed by purine-nucleoside phosphorylase: 126913919.
3. Guanine <=> Xanthine. Guanine + H2O <=> Xanthine + Ammonia (R01676, EC 3.5.4.3). Catalysed by guanine deaminase: DhpD (126918813).
4. Xanthine <=> Urate. Reaction R02103 (ry, 126925728), as in step 7 of module M00958. Alternatively: Reaction R02107 (ry, 126925728), as in step 7 of module M00958.

## Methionine degradation (module M00035, complete in this genome)
1. L-Methionine <=> S-Adenosyl-L-methionine. Orthophosphate + Diphosphate + S-Adenosyl-L-methionine <=> ATP + L-Methionine + H2O (R00177, EC 2.5.1.6). Catalysed by S-adenosylmethionine synthetase: Sam-S (126929017).
2. S-Adenosyl-L-methionine <=> S-Adenosyl-L-homocysteine. S-Adenosyl-L-methionine + DNA cytosine <=> S-Adenosyl-L-homocysteine + 5-Methylcytosine in DNA (R04858, EC 2.1.1.37). Catalysed by DNA (cytosine-5)-methyltransferase 1: Dnmt1a (126916812), 126928902.
3. S-Adenosyl-L-homocysteine <=> L-Homocysteine. S-Adenosyl-L-homocysteine + H2O <=> Adenosine + L-Homocysteine (R00192, EC 3.13.2.1). Catalysed by adenosylhomocysteinase: Ahcy (126917138), 126919616.
4. L-Serine + L-Homocysteine <=> L-Cystathionine. L-Serine + L-Homocysteine <=> L-Cystathionine + H2O (R01290, EC 4.2.1.22). Catalysed by cystathionine beta-synthase: Cbs (126923221).

## Adenine ribonucleotide biosynthesis, IMP => ADP,ATP (module M00049, complete in this genome)
1. IMP <=> N6-(1,2-Dicarboxyethyl)-AMP. GTP + IMP + L-Aspartate <=> GDP + Orthophosphate + N6-(1,2-Dicarboxyethyl)-AMP (R01135, EC 6.3.4.4). Catalysed by adenylosuccinate synthase: Adss (126923297).
2. N6-(1,2-Dicarboxyethyl)-AMP <=> AMP. N6-(1,2-Dicarboxyethyl)-AMP <=> Fumarate + AMP (R01083, EC 4.3.2.2). Catalysed by adenylosuccinate lyase: Adsl.
3. AMP => ADP. ATP + AMP <=> 2 ADP (R00127, EC 2.7.4.3). Catalysed by adenylate kinase: 126916784, Ak2 (126920545), Ak1 (126928798); adenylate kinase: Ak6 (126919140). Alternatively: Nucleoside triphosphate + AMP <=> NDP + ADP (R00333, EC 2.7.4.10). Catalysed by nucleoside-triphosphate--adenylate kinase: Ak3 (126917281).
4. ADP <=> ATP. ATP + NDP <=> ADP + Nucleoside triphosphate (R00331, EC 2.7.4.6). Catalysed by nucleoside-diphosphate kinase: 126916239, awd, nmdyn-D7.

## Inositol phosphate metabolism, PI=> PIP2 => Ins(1,4,5)P3 => Ins(1,3,4,5)P4 (module M00130, complete in this genome)
1. 1-Phosphatidyl-D-myo-inositol <=> 1-Phosphatidyl-1D-myo-inositol 4-phosphate. ATP + 1-Phosphatidyl-D-myo-inositol <=> ADP + 1-Phosphatidyl-1D-myo-inositol 4-phosphate (R03361, EC 2.7.1.67). Catalysed by phosphatidylinositol 4-kinase A: Pi4KIIIalpha (126924920); phosphatidylinositol 4-kinase type 2: Pi4KIIalpha (126924534); phosphatidylinositol 4-kinase B: fwd (126921126).
2. 1-Phosphatidyl-1D-myo-inositol 4-phosphate <=> 1-Phosphatidyl-D-myo-inositol 4,5-bisphosphate. ATP + 1-Phosphatidyl-1D-myo-inositol 4-phosphate <=> ADP + 1-Phosphatidyl-D-myo-inositol 4,5-bisphosphate (R03469, EC 2.7.1.68). Catalysed by 1-phosphatidylinositol-4-phosphate 5-kinase: PIP5K59B (126919374).
3. 1-Phosphatidyl-D-myo-inositol 4,5-bisphosphate <=> D-myo-Inositol 1,4,5-trisphosphate. 1-Phosphatidyl-D-myo-inositol 4,5-bisphosphate + H2O <=> D-myo-Inositol 1,4,5-trisphosphate + 1,2-Diacyl-sn-glycerol (R03435, EC 3.1.4.11). Catalysed by phosphatidylinositol phospholipase C, gamma-1: sl (126923331); phosphatidylinositol phospholipase C, beta: Plc21C (126914381), 126918563, 126920580; phosphatidylinositol phospholipase C, epsilon: 126914503.
4. D-myo-Inositol 1,4,5-trisphosphate <=> 1D-myo-Inositol 1,3,4,5-tetrakisphosphate. ATP + D-myo-Inositol 1,4,5-trisphosphate <=> ADP + 1D-myo-Inositol 1,3,4,5-tetrakisphosphate (R03433, EC 2.7.1.127). Catalysed by 1D-myo-inositol-triphosphate 3-kinase: IP3K1 (126916719), IP3K2 (126917696).

## Glycosaminoglycan biosynthesis, linkage tetrasaccharide (module M00057, complete in this genome)
1. [Protein]-L-serine <=> (Xyl)1 (Ser)1. UDP-D-xylose + [Protein]-L-serine <=> UDP + G00154 (R05925, EC 2.4.2.26). Catalysed by protein xylosyltransferase: oxt (126923667).
2. (Xyl)1 (Ser)1 <=> (Gal)1 (Xyl)1 (Ser)1. UDP-D-galactose + G00154 <=> UDP + G00155 (R05926, EC 2.4.1.133). Catalysed by xylosylprotein 4-beta-galactosyltransferase: beta4GalT7 (126924968).
3. (Gal)1 (Xyl)1 (Ser)1 <=> (Gal)2 (Xyl)1 (Ser)1. UDP-D-galactose + G00155 <=> UDP + G00156 (R05927, EC 2.4.1.134). Catalysed by galactosylxylosylprotein 3-beta-galactosyltransferase: beta3GalTII (126925321).
4. (Gal)2 (Xyl)1 (Ser)1 <=> (Gal)2 (GlcA)1 (Xyl)1 (Ser)1. UDP-D-glucuronate + G00156 <=> UDP + G00157 (R05928, EC 2.4.1.135). Catalysed by galactosylgalactosylxylosylprotein 3-beta-glucuronosyltransferase 3: GlcAT-I (126927095).

## Glycine cleavage system (module M00621, complete in this genome)
1. Glycine + Lipoylprotein <=> [Protein]-S8-aminomethyldihydrolipoyllysine + CO2 (R03425, EC 1.4.4.2). Catalysed by glycine cleavage system P protein (glycine dehydrogenase): 126925476.
2. [Protein]-S8-aminomethyldihydrolipoyllysine + Tetrahydrofolate <=> Dihydrolipoylprotein + 5,10-Methylenetetrahydrofolate + Ammonia (R04125, EC 2.1.2.10). Catalysed by glycine cleavage system T protein (aminomethyltransferase): 126923192.
3. Dihydrolipoylprotein <=> Lipoylprotein. Dihydrolipoylprotein + NAD+ <=> Lipoylprotein + NADH + H+ (R03815, EC 1.8.1.4). Catalysed by dihydrolipoyl dehydrogenase: 126921133.
4. From the substrate of step 2: Glycine + Tetrahydrofolate <=> Ammonia + 5,10-Methylenetetrahydrofolate. Glycine + Tetrahydrofolate + NAD+ <=> 5,10-Methylenetetrahydrofolate + Ammonia + CO2 + NADH + H+ (R01221, EC 1.4.1.27). Catalysed by glycine cleavage system P protein (glycine dehydrogenase): 126925476; dihydrolipoyl dehydrogenase: 126921133; glycine cleavage system T protein (aminomethyltransferase): 126923192; glycine cleavage system H protein: ppl (126921476).

## Galactose degradation, Leloir pathway, galactose => alpha-D-glucose-1P (module M00632, complete in this genome)
1. D-Galactose <=> alpha-D-Galactose (R10619, EC 5.1.3.3). Catalysed by aldose 1-epimerase: 126917498, 126917611, 126921006.
2. alpha-D-Galactose <=> alpha-D-Galactose 1-phosphate. ATP + alpha-D-Galactose <=> ADP + alpha-D-Galactose 1-phosphate (R01092, EC 2.7.1.6). Catalysed by galactokinase: 126917885.
3. alpha-D-Galactose 1-phosphate + UDP-glucose <=> UDP-alpha-D-galactose + D-Glucose 1-phosphate. UDP-glucose + alpha-D-Galactose 1-phosphate <=> D-Glucose 1-phosphate + UDP-alpha-D-galactose (R00955, EC 2.7.7.12). Catalysed by UDPglucose--hexose-1-phosphate uridylyltransferase: Galt (126919423).
4. UDP-alpha-D-galactose <=> UDP-glucose. UDP-glucose <=> UDP-alpha-D-galactose (R00291, EC 5.1.3.2). Catalysed by UDP-glucose 4-epimerase: Gale (126914292), 126928688.

## Fatty acid biosynthesis, initiation (module M00082, complete in this genome)
1. Acetyl-CoA <=> Malonyl-CoA. ATP + Acetyl-CoA + HCO3- <=> ADP + Orthophosphate + Malonyl-CoA (R00742, EC 6.4.1.2). Catalysed by acetyl-CoA carboxylase / biotin carboxylase 1: ACC (126920941).
2. Malonyl-CoA <=> Malonyl-[acyl-carrier protein]. Malonyl-CoA + Acyl-carrier protein <=> CoA + Malonyl-[acyl-carrier protein] (R01626, EC 2.3.1.39, 2.3.1.85). Catalysed by [acyl-carrier-protein] S-malonyltransferase: beg (126916154); fatty acid synthase, animal type: FASN1, 126924888.
3. From the substrate of step 1: Acetyl-CoA <=> Acetyl-[acyl-carrier protein]. Acetyl-CoA + Acyl-carrier protein <=> CoA + Acetyl-[acyl-carrier protein] (R01624, EC 2.3.1.85). Catalysed by fatty acid synthase, animal type: FASN1, 126924888.
4. Acetyl-[acyl-carrier protein] + Malonyl-[acyl-carrier protein] <=> Acetoacetyl-[acp]. Reaction R04355 (FASN1, 126924888, 126916620), as in step 1 of module M00083.

## Triacylglycerol biosynthesis (module M00089, complete in this genome)
1. sn-Glycerol 3-phosphate <=> 1-Acyl-sn-glycerol 3-phosphate. sn-Glycerol 3-phosphate + Acyl-CoA <=> 1-Acyl-sn-glycerol 3-phosphate + CoA (R00851, EC 2.3.1.15). Catalysed by glycerol-3-phosphate O-acyltransferase 1/2: mino (126924169); glycerol-3-phosphate O-acyltransferase 3/4: Gpat4 (126924290).
2. 1-Acyl-sn-glycerol 3-phosphate <=> Phosphatidate. Phosphatidate + CoA <=> 1-Acyl-sn-glycerol 3-phosphate + Acyl-CoA (R02241, EC 2.3.1.51). Catalysed by lysophosphatidate acyltransferase: Agpat1 (126916253); lysocardiolipin and lysophospholipid acyltransferase: 126915598; lysophospholipid acyltransferase 1/2: oys (126915505); lysophosphatidic acid acyltransferase / lysophosphatidylinositol acyltransferase: 126922151.
3. Phosphatidate <=> 1,2-Diacyl-sn-glycerol. Phosphatidate + H2O <=> 1,2-Diacyl-sn-glycerol + Orthophosphate (R02239, EC 3.1.3.4). Catalysed by phospholipid phosphatase: 126916816, wun (126917933); phosphatidate phosphatase LPIN: Lpin (126928781).
4. 1,2-Diacyl-sn-glycerol <=> Triacylglycerol. Triacylglycerol + CoA <=> 1,2-Diacyl-sn-glycerol + Acyl-CoA (R02251, EC 2.3.1.20). Catalysed by diacylglycerol O-acyltransferase 1: mdy (126922493).

## UDP-GlcNAc biosynthesis, eukaryotes, Fru-6P => UDP-GlcNAc (module M00892, complete in this genome)
1. D-Fructose 6-phosphate <=> D-Glucosamine 6-phosphate. L-Glutamine + D-Fructose 6-phosphate <=> L-Glutamate + D-Glucosamine 6-phosphate (R00768, EC 2.6.1.16). Catalysed by glutamine---fructose-6-phosphate transaminase (isomerizing): 126914149.
2. D-Glucosamine 6-phosphate <=> N-Acetyl-D-glucosamine 6-phosphate. Acetyl-CoA + D-Glucosamine 6-phosphate <=> CoA + N-Acetyl-D-glucosamine 6-phosphate (R02058, EC 2.3.1.4). Catalysed by glucosamine-phosphate N-acetyltransferase: Gnpnat (126922294).
3. N-Acetyl-D-glucosamine 6-phosphate <=> N-Acetyl-alpha-D-glucosamine 1-phosphate (R08193, EC 5.4.2.3). Catalysed by phosphoacetylglucosamine mutase: nst (126916813).
4. N-Acetyl-alpha-D-glucosamine 1-phosphate <=> UDP-N-acetyl-alpha-D-glucosamine. UTP + N-Acetyl-alpha-D-glucosamine 1-phosphate <=> Diphosphate + UDP-N-acetyl-alpha-D-glucosamine (R00416, EC 2.7.7.23). Catalysed by UDP-N-acetylglucosamine/UDP-N-acetylgalactosamine diphosphorylase: mmy (126918103).

## Proline metabolism (module M00972, complete in this genome)
1. L-Ornithine <=> L-Glutamate 5-semialdehyde. L-Ornithine + 2-Oxoglutarate <=> L-Glutamate 5-semialdehyde + L-Glutamate (R00667, EC 2.6.1.13). Catalysed by ornithine--oxo-acid transaminase: Oat (126924537).
2. L-Glutamate 5-semialdehyde <=> (S)-1-Pyrroline-5-carboxylate. L-Glutamate 5-semialdehyde <=> (S)-1-Pyrroline-5-carboxylate + H2O (R03314). Non-enzymatic.
3. (S)-1-Pyrroline-5-carboxylate <=> L-Proline. L-Proline + NAD+ <=> (S)-1-Pyrroline-5-carboxylate + NADH + H+ (R01248, EC 1.5.1.2). Catalysed by pyrroline-5-carboxylate reductase: P5cr (126914739), 126921216. Alternatively: L-Proline + NADP+ <=> (S)-1-Pyrroline-5-carboxylate + NADPH + H+ (R01251, EC 1.5.1.2). Catalysed by pyrroline-5-carboxylate reductase: P5cr, 126921216.
4. L-Proline <=> (S)-1-Pyrroline-5-carboxylate. L-Proline + Quinone <=> (S)-1-Pyrroline-5-carboxylate + Hydroquinone (R01253, EC 1.5.5.2). Catalysed by proline dehydrogenase: slgA (126914982).

## GPI-anchor remodeling (module M00983, complete in this genome)
1. C22970 <=> C22971. C22970 + H2O <=> C22971 + Hexadecanoic acid (R13398, EC 3.-.-.-). Catalysed by GPI inositol-deacylase: PGAP1 (126920617).
2. C22971 <=> C22963. C22971 + H2O <=> C22963 + Ethanolamine phosphate (R13399, EC 3.1.-.-). Catalysed by ethanolamine phosphate phosphodiesterase: PGAP5 (126917324).
3. C22963 <=> C22964. C22963 + H2O <=> C22964 + Unsaturated fatty acid (R13394, EC 3.1.1.-). Catalysed by post-GPI attachment to proteins factor 3: PGAP3 (126921049).
4. C22964 <=> C22965. C22964 + Stearoyl-CoA <=> C22965 + CoA (R13396, EC 2.3.1.-). Catalysed by post-GPI attachment to proteins factor 2: 126914484, 126914747.

## Serine biosynthesis, glycerate-3P => serine (module M00020, complete in this genome)
1. 3-Phospho-D-glycerate <=> 3-Phosphonooxypyruvate. 3-Phospho-D-glycerate + NAD+ <=> 3-Phosphonooxypyruvate + NADH + H+ (R01513, EC 1.1.1.95). Catalysed by D-3-phosphoglycerate dehydrogenase / 2-oxoglutarate reductase: 126925239.
2. 3-Phosphonooxypyruvate <=> O-Phospho-L-serine. O-Phospho-L-serine + 2-Oxoglutarate <=> 3-Phosphonooxypyruvate + L-Glutamate (R04173, EC 2.6.1.52). Catalysed by phosphoserine aminotransferase: 126914712.
3. O-Phospho-L-serine <=> L-Serine. O-Phospho-L-serine + H2O <=> L-Serine + Orthophosphate (R00582, EC 3.1.3.3). Catalysed by phosphoserine phosphatase: aay (126921459).

## GABA (gamma-Aminobutyrate) shunt (module M00027, complete in this genome)
1. L-Glutamate <=> 4-Aminobutanoate. L-Glutamate <=> 4-Aminobutanoate + CO2 (R00261, EC 4.1.1.15). Catalysed by glutamate decarboxylase: Gad1 (126922557).
2. 4-Aminobutanoate <=> Succinate semialdehyde. 4-Aminobutanoate + 2-Oxoglutarate <=> Succinate semialdehyde + L-Glutamate (R01648, EC 2.6.1.19). Catalysed by 4-aminobutyrate aminotransferase / (S)-3-amino-2-methylpropionate transaminase: 126916573, Gabat (126920339).
3. Succinate semialdehyde <=> Succinate. Succinate semialdehyde + NAD+ + H2O <=> Succinate + NADH + H+ (R00713, EC 1.2.1.24). Catalysed by succinate-semialdehyde dehydrogenase: Ssadh (126913900).

## C10-C20 isoprenoid biosynthesis, non-plant eukaryotes (module M00367, complete in this genome)
1. Dimethylallyl diphosphate + Isopentenyl diphosphate <=> Geranyl diphosphate. Dimethylallyl diphosphate + Isopentenyl diphosphate <=> Diphosphate + Geranyl diphosphate (R01658, EC 2.5.1.1). Catalysed by farnesyl diphosphate synthase: Fpps (126917806); geranylgeranyl diphosphate synthase, type III: qm (126917974).
2. Geranyl diphosphate + Isopentenyl diphosphate <=> trans,trans-Farnesyl diphosphate. Geranyl diphosphate + Isopentenyl diphosphate <=> Diphosphate + trans,trans-Farnesyl diphosphate (R02003, EC 2.5.1.10). Catalysed by farnesyl diphosphate synthase: Fpps; geranylgeranyl diphosphate synthase, type III: qm.
3. trans,trans-Farnesyl diphosphate + Isopentenyl diphosphate <=> Geranylgeranyl diphosphate. trans,trans-Farnesyl diphosphate + Isopentenyl diphosphate <=> Diphosphate + Geranylgeranyl diphosphate (R02061, EC 2.5.1.29). Catalysed by geranylgeranyl diphosphate synthase, type III: qm.

## Inositol phosphate metabolism, Ins(1,3,4)P3 => phytate (module M00132, complete in this genome)
1. 1D-myo-Inositol 1,3,4-trisphosphate <=> 1D-myo-Inositol 1,3,4,6-tetrakisphosphate. ATP + 1D-myo-Inositol 1,3,4-trisphosphate <=> ADP + 1D-myo-Inositol 1,3,4,6-tetrakisphosphate (R03429, EC 2.7.1.159). Catalysed by inositol-1,3,4-trisphosphate 5/6-kinase / inositol-tetrakisphosphate 1-kinase: 126926101.
2. 1D-myo-Inositol 1,3,4,6-tetrakisphosphate <=> 1D-myo-Inositol 1,3,4,5,6-pentakisphosphate. ATP + 1D-myo-Inositol 1,3,4,6-tetrakisphosphate <=> ADP + 1D-myo-Inositol 1,3,4,5,6-pentakisphosphate (R03478, EC 2.7.1.140). Catalysed by inositol-polyphosphate multikinase: Ipk2 (126916599).
3. 1D-myo-Inositol 1,3,4,5,6-pentakisphosphate <=> Phytic acid. Phytic acid + ADP <=> 1D-myo-Inositol 1,3,4,5,6-pentakisphosphate + ATP (R05202, EC 2.7.1.158). Catalysed by inositol-pentakisphosphate 2-kinase: Ipk1 (126918602).

## Glycosaminoglycan biosynthesis, heparan sulfate backbone (module M00059, complete in this genome)
1. (Gal)2 (GlcA)1 (Xyl)1 (Ser)1 <=> (Gal)2 (GlcA)1 (GlcNAc)1 (Xyl)1 (Ser)1. UDP-N-acetyl-D-glucosamine + G00157 <=> UDP + G00162 (R05930, EC 2.4.1.223). Catalysed by alpha-1,4-N-acetylglucosaminyltransferase EXTL3: botv (126928914).
2. (Gal)2 (GlcA)1 (GlcNAc)1 (Xyl)1 (Ser)1 <=> (Gal)2 (GlcA)2 (GlcNAc)1 (Xyl)1 (Ser)1. UDP-D-glucuronate + G00162 <=> UDP + G00163 (R05935, EC 2.4.1.225). Catalysed by glucuronyl/N-acetylglucosaminyl transferase EXT1: ttv (126925000); glucuronyl/N-acetylglucosaminyl transferase EXT2: sotv (126926220).
3. (Gal)2 (GlcA)2 (GlcNAc)1 (Xyl)1 (Ser)1 <=> (Gal)2 (GlcA)2 (GlcNAc)2 (Xyl)1 (Ser)1. UDP-N-acetyl-D-glucosamine + G00163 <=> UDP + G00164 (R05936, EC 2.4.1.224). Catalysed by alpha-1,4-N-acetylglucosaminyltransferase EXTL3: botv.

## Proline biosynthesis, glutamate => proline (module M00015, complete in this genome)
1. L-Glutamate <=> L-Glutamyl 5-phosphate. ATP + L-Glutamate <=> ADP + L-Glutamyl 5-phosphate (R00239, EC 2.7.2.11). Catalysed by delta-1-pyrroline-5-carboxylate synthetase: P5CS (126919729).
2. L-Glutamyl 5-phosphate <=> L-Glutamate 5-semialdehyde. L-Glutamate 5-semialdehyde + Orthophosphate + NADP+ <=> L-Glutamyl 5-phosphate + NADPH + H+ (R03313, EC 1.2.1.41). Catalysed by delta-1-pyrroline-5-carboxylate synthetase: P5CS.
3. L-Glutamate 5-semialdehyde <=> (S)-1-Pyrroline-5-carboxylate. L-Glutamate 5-semialdehyde <=> (S)-1-Pyrroline-5-carboxylate + H2O (R03314). Non-enzymatic.
4. (S)-1-Pyrroline-5-carboxylate <=> L-Proline. Reaction R01251 (P5cr, 126921216), as in step 3 of module M00972.

## Acylglycerol degradation (module M00098, complete in this genome)
1. Triacylglycerol <=> 1,2-Diacyl-sn-glycerol. Triacylglycerol + H2O <=> 1,2-Diacyl-sn-glycerol + Fatty acid (R02250, EC 3.1.1.3). Catalysed by pancreatic triacylglycerol lipase: 126921107, 126925401, 126925552; pancreatic lipase-related protein 1: 126915893; patatin-like phospholipase domain-containing protein 2: bmm (126915727).
2. 1,2-Diacyl-sn-glycerol <=> 1-Acylglycerol. 1,2-Diacyl-sn-glycerol + H2O <=> 1-Acylglycerol + Fatty acid (R02687, EC 3.1.1.3). Catalysed by pancreatic triacylglycerol lipase: 126921107, 126925401, 126925552; pancreatic lipase-related protein 1: 126915893; patatin-like phospholipase domain-containing protein 2: bmm.
3. 1-Acylglycerol <=> Glycerol. 1-Acylglycerol + H2O <=> Glycerol + Fatty acid (R01351, EC 3.1.1.23). Catalysed by abhydrolase domain-containing protein 16A: 126913785.

## UDP-Glc biosynthesis, Glc => UDP-Glc (module M00549, complete in this genome)
1. alpha-D-Glucose <=> alpha-D-Glucose 6-phosphate. Reaction R01786 (126914055, Hex-A), as in step 1 of module M00001.
2. alpha-D-Glucose 6-phosphate <=> D-Glucose 1-phosphate. D-Glucose 1-phosphate <=> alpha-D-Glucose 6-phosphate (R00959, EC 5.4.2.2). Catalysed by phosphoglucomutase: Pgm1 (126923809); phosphoglucomutase / phosphopentomutase: Pgm2a (126919530).
3. D-Glucose 1-phosphate <=> UDP-glucose. UTP + D-Glucose 1-phosphate <=> Diphosphate + UDP-glucose (R00289, EC 2.7.7.9). Catalysed by UTP--glucose-1-phosphate uridylyltransferase: UGP (126925585).

## Phosphatidylcholine (PC) biosynthesis, choline => PC (module M00090, complete in this genome)
1. Choline <=> Choline phosphate. ATP + Choline <=> ADP + Choline phosphate (R01021, EC 2.7.1.32). Catalysed by choline/ethanolamine kinase: 126921007.
2. Choline phosphate <=> CDP-choline. CTP + Choline phosphate <=> Diphosphate + CDP-choline (R01890, EC 2.7.7.15). Catalysed by choline-phosphate cytidylyltransferase: 126926242.
3. CDP-choline <=> Phosphatidylcholine. CDP-choline + 1,2-Diacyl-sn-glycerol <=> CMP + Phosphatidylcholine (R01321, EC 2.7.8.2). Catalysed by choline/ethanolamine phosphotransferase: bbc (126923817).

## Phosphatidylethanolamine (PE) biosynthesis, ethanolamine => PE (module M00092, complete in this genome)
1. Ethanolamine <=> Ethanolamine phosphate. ATP + Ethanolamine <=> ADP + Ethanolamine phosphate (R01468, EC 2.7.1.82). Catalysed by ethanolamine kinase: eas (126915123); choline/ethanolamine kinase: 126921007.
2. Ethanolamine phosphate <=> CDP-ethanolamine. CTP + Ethanolamine phosphate <=> Diphosphate + CDP-ethanolamine (R02038, EC 2.7.7.14). Catalysed by ethanolamine-phosphate cytidylyltransferase: Pect (126923444).
3. CDP-ethanolamine <=> Phosphatidylethanolamine. CDP-ethanolamine + 1,2-Diacyl-sn-glycerol <=> CMP + Phosphatidylethanolamine (R02057, EC 2.7.8.1). Catalysed by ethanolaminephosphotransferase: 126925692; choline/ethanolamine phosphotransferase: bbc.

## Molting hormone biosynthesis, insects, 2,22,25-trideoxyecdysone => ecdysone => 20-hydroxyecdysone (module M01013, complete in this genome)
1. 2,22,25-Trideoxyecdysone <=> 2,22-Dideoxyecdysone (R08133, EC 1.14.-.-). Catalysed by ecdysteroid 25-hydroxylase: phtm (126922375).
2. 2,22-Dideoxyecdysone <=> 2-Deoxyecdysone. 2,22-Dideoxyecdysone + Oxygen + 2 Reduced adrenal ferredoxin + 2 H+ <=> 2-Deoxyecdysone + 2 Oxidized adrenal ferredoxin + H2O (R08134, EC 1.14.15.44). Catalysed by 3-dehydro-2,22-dideoxyecdysone 22-hydroxylase: dib (126922409).
3. 2-Deoxyecdysone <=> Ecdysone (R08135, EC 1.14.-.-). Catalysed by ecdysteroid 2-hydroxylase: sad (126916317).
4. Ecdysone <=> 20-Hydroxyecdysone. Ecdysone + Reduced acceptor + Oxygen <=> 20-Hydroxyecdysone + Acceptor + H2O (R02374, EC 1.14.99.22). Catalysed by ecdysone 20-monooxygenase: shd (126921824).

## GDP-Man biosynthesis, Man => GDP-Man (module M01015, complete in this genome)
1. D-Mannose <=> D-Mannose 6-phosphate. ATP + D-Mannose <=> ADP + D-Mannose 6-phosphate (R01326, EC 2.7.1.1). Catalysed by hexokinase: 126914055, Hex-A.
2. D-Mannose 6-phosphate <=> D-Mannose 1-phosphate (R01818, EC 5.4.2.8). Catalysed by phosphomannomutase: Pmm2 (126917935).
3. D-Mannose 1-phosphate <=> GDP-mannose. GTP + D-Mannose 1-phosphate <=> Diphosphate + GDP-mannose (R00885, EC 2.7.7.13). Catalysed by mannose-1-phosphate guanylyltransferase: Gmppb (126918112), Gmppa (126923423).

## Polyamine biosynthesis, arginine => ornithine => putrescine (module M00134, complete in this genome)
1. L-Arginine <=> L-Ornithine. L-Arginine + H2O <=> L-Ornithine + Urea (R00551, EC 3.5.3.1). Catalysed by arginase: arg (126925063).
2. L-Ornithine <=> Putrescine. L-Ornithine <=> Putrescine + CO2 (R00670, EC 4.1.1.17). Catalysed by ornithine decarboxylase: 126915285, 126915288, 126915289.

## Glutathione biosynthesis, glutamate => glutathione (module M00118, complete in this genome)
1. L-Glutamate <=> gamma-L-Glutamyl-L-cysteine. ATP + L-Glutamate + L-Cysteine <=> ADP + Orthophosphate + gamma-L-Glutamyl-L-cysteine (R00894, EC 6.3.2.2). Catalysed by glutamate---cysteine ligase catalytic subunit: Gclc (126926497); glutamate---cysteine ligase regulatory subunit: Gclm (126915296).
2. gamma-L-Glutamyl-L-cysteine <=> Glutathione. ATP + gamma-L-Glutamyl-L-cysteine + Glycine <=> ADP + Orthophosphate + Glutathione (R00497, EC 6.3.2.3). Catalysed by glutathione synthase: 126914516, 126915319.

## Sphingosine degradation (module M00100, complete in this genome)
1. Sphingosine <=> Sphingosine 1-phosphate. Sphingosine + ATP <=> Sphingosine 1-phosphate + ADP (R01926, EC 2.7.1.91). Catalysed by sphingosine kinase: Sk2 (126918359).
2. Sphingosine 1-phosphate <=> Ethanolamine phosphate. Sphingosine 1-phosphate <=> Ethanolamine phosphate + Hexadecenal (R06516, EC 4.1.2.27). Catalysed by sphinganine-1-phosphate aldolase: Sply (126924016).

## Glycogen degradation, glycogen => glucose-6P (module M00855, complete in this genome)
1. Starch <=> D-Glucose 1-phosphate. Starch + Orthophosphate <=> Amylose + D-Glucose 1-phosphate (R02111, EC 2.4.1.1). Catalysed by glycogen phosphorylase: Glyp (126920422); glycogen debranching enzyme: 126921195.
2. D-Glucose 1-phosphate <=> D-Glucose 6-phosphate (R08639, EC 5.4.2.2). Catalysed by phosphoglucomutase: Pgm1.

## GDP-L-Fuc biosynthesis, GDP-Man => GDP-L-Fuc (module M01016, complete in this genome)
1. GDP-mannose <=> GDP-4-dehydro-6-deoxy-D-mannose. GDP-mannose <=> GDP-4-dehydro-6-deoxy-D-mannose + H2O (R00888, EC 4.2.1.47). Catalysed by GDPmannose 4,6-dehydratase: Gmd (126913850).
2. GDP-4-dehydro-6-deoxy-D-mannose <=> GDP-L-fucose. GDP-L-fucose + NADP+ <=> GDP-4-dehydro-6-deoxy-D-mannose + NADPH + H+ (R05692, EC 1.1.1.271). Catalysed by GDP-L-fucose synthase: Gmer (126920922).

## Lysine degradation, lysine => saccharopine => acetoacetyl-CoA (module M00032, partly present)
1. L-Lysine <=> N6-(L-1,3-Dicarboxypropyl)-L-lysine. N6-(L-1,3-Dicarboxypropyl)-L-lysine + NADP+ + H2O <=> L-Lysine + 2-Oxoglutarate + NADPH + H+ (R00716, EC 1.5.1.8). Catalysed by alpha-aminoadipic semialdehyde synthase: LKRSDH (126928864).
2. N6-(L-1,3-Dicarboxypropyl)-L-lysine <=> L-2-Aminoadipate 6-semialdehyde. N6-(L-1,3-Dicarboxypropyl)-L-lysine + NAD+ + H2O <=> L-Glutamate + L-2-Aminoadipate 6-semialdehyde + NADH + H+ (R02313, EC 1.5.1.9). Catalysed by alpha-aminoadipic semialdehyde synthase: LKRSDH.
3. L-2-Aminoadipate 6-semialdehyde <=> L-2-Aminoadipate. L-2-Aminoadipate 6-semialdehyde + NAD+ + H2O <=> L-2-Aminoadipate + NADH + H+ (R03102, EC 1.2.1.31). Catalysed by aldehyde dehydrogenase family 7 member A1: Aldh7A1 (126920435). Alternatively: L-2-Aminoadipate 6-semialdehyde + NADP+ + H2O <=> L-2-Aminoadipate + NADPH + H+ (R03103, EC 1.2.1.31). Catalysed by aldehyde dehydrogenase family 7 member A1: Aldh7A1.
4. L-2-Aminoadipate <=> 2-Oxoadipate. L-2-Aminoadipate + 2-Oxoglutarate <=> 2-Oxoadipate + L-Glutamate (R01939, EC 2.6.1.39). Catalysed by kynurenine/2-aminoadipate aminotransferase: 126919415, 126922146.
5. 2-Oxoadipate + Enzyme N6-(lipoyl)lysine => [Dihydrolipoyllysine-residue succinyltransferase] S-glutaryldihydrolipoyllysine. 2-Oxoadipate + Enzyme N6-(lipoyl)lysine <=> [Dihydrolipoyllysine-residue succinyltransferase] S-glutaryldihydrolipoyllysine + CO2 (R01940, EC 1.2.4.-). Catalysed by 2-oxoadipate dehydrogenase E1 component: 126913881. Alternatively: 2-Oxoadipate + Thiamin diphosphate <=> 4-Carboxy-1-hydroxybutyryl-ThPP + CO2 (R13166, EC 1.2.4.-). Catalysed by 2-oxoadipate dehydrogenase E1 component: 126913881. Then: 4-Carboxy-1-hydroxybutyryl-ThPP + Enzyme N6-(lipoyl)lysine <=> [Dihydrolipoyllysine-residue succinyltransferase] S-glutaryldihydrolipoyllysine + Thiamin diphosphate (R13167, EC 1.2.4.-). Catalysed by 2-oxoadipate dehydrogenase E1 component: 126913881.
6. [Dihydrolipoyllysine-residue succinyltransferase] S-glutaryldihydrolipoyllysine => Glutaryl-CoA. Glutaryl-CoA + Enzyme N6-(dihydrolipoyl)lysine <=> CoA + [Dihydrolipoyllysine-residue succinyltransferase] S-glutaryldihydrolipoyllysine (R02571, EC 2.3.1.61). Catalysed by 2-oxoglutarate dehydrogenase E2 component (dihydrolipoamide succinyltransferase): 126922240.
- Alternative to steps 5-6: 2-Oxoadipate <=> Glutaryl-CoA. 2-Oxoadipate + CoA + NAD+ <=> Glutaryl-CoA + CO2 + NADH + H+ (R01933, EC 1.2.1.-). Catalysed by dihydrolipoyl dehydrogenase: 126921133; 2-oxoglutarate dehydrogenase E2 component (dihydrolipoamide succinyltransferase): 126922240; 2-oxoadipate dehydrogenase E1 component: 126913881.
7. New starting compound: Enzyme N6-(dihydrolipoyl)lysine <=> Enzyme N6-(lipoyl)lysine. Reaction R07618 (126921133), as in step 6 of module M00009.
8. From the product of step 6: Glutaryl-CoA <=> Crotonoyl-CoA. Glutaryl-CoA + Electron-transferring flavoprotein <=> Crotonoyl-CoA + Reduced electron-transferring flavoprotein + CO2 (R02488, EC 1.3.8.6). Catalysed by glutaryl-CoA dehydrogenase: 126917261.
9. Crotonoyl-CoA <=> (S)-3-Hydroxybutanoyl-CoA. Reaction R03026 (Echs1, Mtpalpha), as in step 26 of module M00087.
10. (S)-3-Hydroxybutanoyl-CoA <=> Acetoacetyl-CoA. Reaction R01975. No gene is listed for this step.

## GPI-anchor biosynthesis, core oligosaccharide (module M00065, partly present)
1. 1-Phosphatidyl-D-myo-inositol <=> (GlcNAc)1 (Ino-P)1. UDP-N-acetyl-D-glucosamine + 1-Phosphatidyl-D-myo-inositol <=> UDP + G00143 (R05916, EC 2.4.1.198). Catalysed by phosphatidylinositol N-acetylglucosaminyltransferase subunit A: PIG-A (126925404); phosphatidylinositol N-acetylglucosaminyltransferase subunit C: PIG-C (126917712); phosphatidylinositol N-acetylglucosaminyltransferase subunit Q: 126923268; phosphatidylinositol N-acetylglucosaminyltransferase subunit P: PIG-P (126920931); dolichol phosphate-mannose biosynthesis regulatory protein: Dpm2 (126920722).
2. (GlcNAc)1 (Ino-P)1 <=> (GlcN)1 (Ino-P)1. G00143 + H2O <=> G00144 + Acetate (R05917, EC 3.5.1.89). Catalysed by N-acetylglucosaminylphosphatidylinositol deacetylase: PIG-L (126918804).
3. (GlcN)1 (Ino-P)1 <=> (GlcN)1 (Ino(acyl)-P)1. G00144 + Palmitoyl-CoA <=> G00145 + CoA (R05918, EC 2.3.-.-). Catalysed by glucosaminylphosphatidylinositol acyltransferase: PIG-Wa (126922491).
4. (GlcN)1 (Ino(acyl)-P)1 <=> (GlcN)1 (Ino(acyl)-P)1 (Man)1. Dolichyl phosphate D-mannose + G00145 <=> Dolichyl phosphate + G00146 (R05919, EC 2.4.1.-). Catalysed by GPI mannosyltransferase 1 subunit M: PIG-M (126918990); GPI mannosyltransferase 1 subunit X: 126920348.
5. (GlcN)1 (Ino(acyl)-P)1 (Man)1 <=> (GlcN)1 (Ino(acyl)-P)1 (Man)2. G00146 + Dolichyl phosphate D-mannose <=> G13128 + Dolichyl phosphate (R12350, EC 2.4.1.-). Catalysed by GPI mannosyltransferase 2: PIG-V (126915805).
6. (GlcN)1 (Ino(acyl)-P)1 (Man)2 <=> (GlcN)1 (Ino(acyl)-P)1 (Man)2 (EtN)1 (P)1. G13128 + Phosphatidylethanolamine <=> G00148 + 1,2-Diacyl-sn-glycerol (R12351, EC 2.7.-.-). Catalysed by GPI ethanolamine phosphate transferase 1: PIG-N (126922216).
7. (GlcN)1 (Ino(acyl)-P)1 (Man)2 (EtN)1 (P)1 <=> (GlcN)1 (Ino(acyl)-P)1 (Man)3 (EtN)1 (P)1. Dolichyl phosphate D-mannose + G00148 <=> Dolichyl phosphate + G00149 (R05922, EC 2.4.1.-). Catalysed by GPI mannosyltransferase 3: PIG-B (126914518).
8. (GlcN)1 (Ino(acyl)-P)1 (Man)3 (EtN)1 (P)1 <=> (GlcN)1 (Ino(acyl)-P)1 (Man)3 (EtN)2 (P)2. Phosphatidylethanolamine + G00149 <=> 1,2-Diacyl-sn-glycerol + G13044 (R08107, EC 2.7.-.-). Catalysed by GPI ethanolamine phosphate transferase 2/3 subunit F: PIG-F (126914361); GPI ethanolamine phosphate transferase 3 subunit O: PIG-O (126920493).
9. (GlcN)1 (Ino(acyl)-P)1 (Man)3 (EtN)2 (P)2 <=> (GlcN)1 (Ino(acyl)-P)1 (Man)3 (EtN)3 (P)3. Phosphatidylethanolamine + G13044 <=> 1,2-Diacyl-sn-glycerol + G13152 (R12702, EC 2.7.-.-). Catalysed by GPI ethanolamine phosphate transferase 2/3 subunit F: PIG-F; ethanolamine phosphate transferase 2 subunit G: PIG-G (126923062).

## Photorespiration (module M00532, partly present)
1. D-Ribulose 1,5-bisphosphate <=> 2-Phosphoglycolate + 3-Phospho-D-glycerate. Reaction R03140. No gene is listed for this step.
2. 2-Phosphoglycolate <=> Glycolate. 2-Phosphoglycolate + H2O <=> Glycolate + Orthophosphate (R01334, EC 3.1.3.18). Catalysed by phosphoglycolate phosphatase: 126915782.
3. Glycolate + Oxygen <=> Glyoxylate + Hydrogen peroxide (R00475, EC 1.1.3.15). Catalysed by (S)-2-hydroxy-acid oxidase: Hao (126921626).
4. Hydrogen peroxide => Oxygen. 2 Hydrogen peroxide <=> Oxygen + 2 H2O (R00009, EC 1.11.1.6). Catalysed by catalase: Cat (126915341).
5. From the product of step 3: Glyoxylate + L-Glutamate <=> 2-Oxoglutarate + Glycine. Glycine + 2-Oxoglutarate <=> Glyoxylate + L-Glutamate (R00372, EC 2.6.1.44). Catalysed by alanine-glyoxylate transaminase / (R)-3-amino-2-methylpropionate-pyruvate transaminase: 126917054; alanine-glyoxylate transaminase / serine-glyoxylate transaminase / serine-pyruvate transaminase: Agxt (126914651).
- Alternative to step 5: Glyoxylate <=> Glycine. L-Alanine + Glyoxylate <=> Pyruvate + Glycine (R00369, EC 2.6.1.44). Catalysed by alanine-glyoxylate transaminase / (R)-3-amino-2-methylpropionate-pyruvate transaminase: 126917054; alanine-glyoxylate transaminase / serine-glyoxylate transaminase / serine-pyruvate transaminase: Agxt.
6. Glycine <=> L-Serine. Reaction R00945 (Shmt), as in step 1 of module M00141.
7. L-Serine + Glyoxylate <=> Hydroxypyruvate + Glycine (R00588, EC 2.6.1.45). Catalysed by alanine-glyoxylate transaminase / serine-glyoxylate transaminase / serine-pyruvate transaminase: Agxt.
